Dietary fiber binding in Homo sapiens
Subsystem of Generic genome-scale metabolic model of Homo sapiens (QuantitativeBiology/ai-hackathon-humangem), a genome-scale metabolic model of Homo sapiens. It holds 12 reactions.

1. Binding of Betaglucans with Glycocholate
   glycocholate + Beta-Glucans => Beta Glucan-Glycocholate Complex  (extracellular)
   Evidence: PMID 19119839, 19337540, 17251929

2. Binding of Betaglucans with Taurocholate
   taurocholate + Beta-Glucans => beta glucan-taurocholic acid complex  (extracellular)
   Evidence: PMID 19119839, 19337540, 17251929

3. Binding of Betaglucans with Taurodeoxycholate
   taurodeoxycholate + Beta-Glucans => beta glucan-taurodeoxycholic acid complex  (extracellular)
   Evidence: PMID 19119839, 19337540, 17251929

4. Binding of Guar Gums with Deoxyxholic Acid
   3alpha,12alpha-dihydroxy-5beta-cholanate + Gums => guar gum-deoxyxholic acid complex  (extracellular)
   Evidence: PMID 21611850, 7825524

5. Binding of Guar Gums with Glycocholate
   glycocholate + Gums => Guar Gum-Glycocholate Complex  (extracellular)
   Evidence: PMID 21611850, 7825524

6. Binding of Guar Gums with Taurocholate
   taurocholate + Gums => guar gum-taurocholic acid complex  (extracellular)
   Evidence: PMID 21611850, 7825524

7. Binding of Pectins with Deoxycholic Acid
   3alpha,12alpha-dihydroxy-5beta-cholanate + H+ + Pectin => pectin-deoxycholic acid complex  (extracellular)
   Evidence: PMID 16925468, 12537466, 9808647

8. Binding of Pectins with Glycocholate
   glycocholate + H+ + Pectin => Pectin-Glycocholate Complex  (extracellular)
   Evidence: PMID 16925468, 12537466, 9808647

9. Binding of Pectins with Taurocholate
   H+ + taurocholate + Pectin => pectin-taurocholic acid complex  (extracellular)
   Evidence: PMID 16925468, 12537466, 9808647

10. Binding of Psyllium with Glycocholate
   glycocholate + Psyllium => psillium-glycocholic acid complex  (extracellular)

11. Binding of Psyllium with Taurocholate
   taurocholate + Psyllium => psyllium-taurocholic acid complex  (extracellular)

12. Binding of Psyllium with Taurodeoxycholate
   taurodeoxycholate + Psyllium => psyllium-taurodeoxycholic acid complex  (extracellular)